A KEGG organism pathway
Organism: Lactiplantibacillus plantarum ST-III (Prokaryotes > Bacteria > Bacilli > Lactiplantibacillus)
Projected from a reference pathway through KEGG orthologs, so not all of it need apply to this organism.

Interactions and regulation (reference wiring, genes placed by orthology)
* Key: -> activation, -| inhibition, => induced expression, =| repressed expression, --- binding, -+- dissociation, ..> indirect effect, -/- lost interaction, ... state change.
* csd2/csd3 -> thiI

Genes
* csd2 (LPST_C1798): cysteine desulfurase [K04487; EC 2.8.1.7]
* csd3 (LPST_C1927): cysteine desulfurase [K04487; EC 2.8.1.7]
* mnmA (LPST_C1796): tRNA (5-methylaminomethyl-2-thiouridylate)-methyltransferase [K00566; EC 2.8.1.13]
* thiI (LPST_C1926): thiamine biosynthesis protein ThiI [K03151; EC 2.8.1.4]

This pathway is Sulfur relay system - Lactiplantibacillus plantarum ST-III.
KEGG pathway lps04122
Class: Genetic Information Processing > Folding, sorting and degradation

Ubiquitin and ubiquitin-like proteins (Ubls) are signalling messengers that control many cellular functions, such as cell proliferation, apoptosis, and DNA repair. It is suggested that Ub-protein modification evolved from prokaryotic sulfurtransfer systems. Molybdenum cofactor (Moco) and thiamin are sulfur-containing cofactors whose biosynthesis includes a key sulfur transfer step that uses unique sulfur carrier proteins, MoaD and ThiS. Ubiquitin, MoaD, and ThiS are all structurally related proteins whose C-termini are activated through adenylation by homologous E1-like enzymes. s2T biosynthesis may share similar chemistry with Moco and thiamin synthesis. In Saccharomyces cerevisiae, Urm1 and Uba4 function as part of a ubl protein conjugation system, though they have sequence homology to bacterial sulfur-transfer enzymes and the ability to function in sulfur transfer.
